A KEGG organism pathway
Organism: Mycobacterium tuberculosis KZN 4207 (Prokaryotes > Bacteria > Actinomycetota > Mycobacterium)
Derived from the reference map by orthology, which does not show that the pathway is active here.

Reaction sequence 1
(1) D-Glyceraldehyde 3-phosphate + Pyruvate <=> 1-Deoxy-D-xylulose 5-phosphate. Pyruvate + D-Glyceraldehyde 3-phosphate <=> 1-Deoxy-D-xylulose 5-phosphate + CO2 (R05636, EC 2.2.1.7). Catalysed by 1-deoxy-D-xylulose-5-phosphate synthase: TBSG_01302, TBSG_03453.
(2) 1-Deoxy-D-xylulose 5-phosphate => 2-C-Methyl-D-erythritol 4-phosphate. 2-C-Methyl-D-erythritol 4-phosphate + NADP+ <=> 1-Deoxy-D-xylulose 5-phosphate + NADPH + H+ (R05688, EC 1.1.1.267). Catalysed by 1-deoxy-D-xylulose-5-phosphate reductoisomerase: TBSG_01108.
(3) 2-C-Methyl-D-erythritol 4-phosphate => 4-(Cytidine 5'-diphospho)-2-C-methyl-D-erythritol. 2-C-Methyl-D-erythritol 4-phosphate + CTP <=> 4-(Cytidine 5'-diphospho)-2-C-methyl-D-erythritol + Diphosphate (R05633, EC 2.7.7.60). Catalysed by 2-C-methyl-D-erythritol 4-phosphate cytidylyltransferase: TBSG_03648.
(4) 4-(Cytidine 5'-diphospho)-2-C-methyl-D-erythritol => 2-Phospho-4-(cytidine 5'-diphospho)-2-C-methyl-D-erythritol. 4-(Cytidine 5'-diphospho)-2-C-methyl-D-erythritol + ATP <=> 2-Phospho-4-(cytidine 5'-diphospho)-2-C-methyl-D-erythritol + ADP (R05634, EC 2.7.1.148). Catalysed by 4-diphosphocytidyl-2-C-methyl-D-erythritol kinase: TBSG_02996.
(5) 2-Phospho-4-(cytidine 5'-diphospho)-2-C-methyl-D-erythritol => 2-C-Methyl-D-erythritol 2,4-cyclodiphosphate. 2-Phospho-4-(cytidine 5'-diphospho)-2-C-methyl-D-erythritol <=> 2-C-Methyl-D-erythritol 2,4-cyclodiphosphate + CMP (R05637, EC 4.6.1.12). Catalysed by 2-C-methyl-D-erythritol 2,4-cyclodiphosphate synthase: TBSG_03647.
(6) 2-C-Methyl-D-erythritol 2,4-cyclodiphosphate => 1-Hydroxy-2-methyl-2-butenyl 4-diphosphate. 2-C-Methyl-D-erythritol 2,4-cyclodiphosphate + 2 Reduced ferredoxin <=> 1-Hydroxy-2-methyl-2-butenyl 4-diphosphate + H2O + 2 Oxidized ferredoxin (R08689, EC 1.17.7.1). Catalysed by (E)-4-hydroxy-3-methylbut-2-enyl-diphosphate synthase: TBSG_01110. Alternatively: 1-Hydroxy-2-methyl-2-butenyl 4-diphosphate + H2O + Oxidized flavodoxin <=> 2-C-Methyl-D-erythritol 2,4-cyclodiphosphate + Reduced flavodoxin (R10859, EC 1.17.7.3). Catalysed by (E)-4-hydroxy-3-methylbut-2-enyl-diphosphate synthase: TBSG_01110.
(7) 1-Hydroxy-2-methyl-2-butenyl 4-diphosphate => Isopentenyl diphosphate. 1-Hydroxy-2-methyl-2-butenyl 4-diphosphate + 2 Reduced ferredoxin + 2 H+ <=> Isopentenyl diphosphate + 2 Oxidized ferredoxin + H2O (R05884, EC 1.17.7.4). Catalysed by 4-hydroxy-3-methylbut-2-en-1-yl diphosphate reductase: TBSG_02889, TBSG_03454.
(8) Isopentenyl diphosphate <=> Dimethylallyl diphosphate (R01123, EC 5.3.3.2). Catalysed by isopentenyl-diphosphate Delta-isomerase: TBSG_02262.

Reaction sequence 2
(1) Dimethylallyl diphosphate + Isopentenyl diphosphate => Geranyl diphosphate. Dimethylallyl diphosphate + Isopentenyl diphosphate <=> Diphosphate + Geranyl diphosphate (R01658, EC 2.5.1.1). Catalysed by geranylgeranyl diphosphate synthase, type I: TBSG_01821, TBSG_03019, TBSG_03455, TBSG_03471.
(2) Geranyl diphosphate + Isopentenyl diphosphate => trans,trans-Farnesyl diphosphate. Geranyl diphosphate + Isopentenyl diphosphate <=> Diphosphate + trans,trans-Farnesyl diphosphate (R02003, EC 2.5.1.10). Catalysed by geranylgeranyl diphosphate synthase, type I: TBSG_01821, TBSG_03019, TBSG_03455, TBSG_03471.
(3) trans,trans-Farnesyl diphosphate + Isopentenyl diphosphate => Geranylgeranyl diphosphate. trans,trans-Farnesyl diphosphate + Isopentenyl diphosphate <=> Diphosphate + Geranylgeranyl diphosphate (R02061, EC 2.5.1.29). Catalysed by geranylgeranyl diphosphate synthase, type I: TBSG_01821, TBSG_03019, TBSG_03455, TBSG_03471.

Further reactions
* Acetyl-CoA <=> Acetoacetyl-CoA. 2 Acetyl-CoA <=> CoA + Acetoacetyl-CoA (R00238, EC 2.3.1.9). Catalysed by acetyl-CoA C-acetyltransferase: TBSG_00248, TBSG_02138, TBSG_02669, TBSG_02929, TBSG_03095, TBSG_03151, TBSG_03589.
* Geranyl diphosphate + Isopentenyl diphosphate => 2-cis,6-trans-Farnesyl diphosphate. Geranyl diphosphate + Isopentenyl diphosphate <=> 2-cis,6-trans-Farnesyl diphosphate + Diphosphate (R08528, EC 2.5.1.68). Catalysed by short-chain Z-isoprenyl diphosphate synthase: TBSG_02917.
* 2-cis,6-trans-Farnesyl diphosphate => trans,octacis-Decaprenyl diphosphate. 2-cis,6-trans-Farnesyl diphosphate + 7 Isopentenyl diphosphate <=> trans,octacis-Decaprenyl diphosphate + 7 Diphosphate (R09244, EC 2.5.1.86). Catalysed by trans,polycis-decaprenyl diphosphate synthase: TBSG_01623.
* 1-Hydroxy-2-methyl-2-butenyl 4-diphosphate => Dimethylallyl diphosphate. Dimethylallyl diphosphate + 2 Oxidized ferredoxin + H2O <=> 1-Hydroxy-2-methyl-2-butenyl 4-diphosphate + 2 Reduced ferredoxin + 2 H+ (R08210, EC 1.17.7.4). Catalysed by 4-hydroxy-3-methylbut-2-en-1-yl diphosphate reductase: TBSG_02889, TBSG_03454.

Compounds on the reference map, across all species
Pyruvate; Acetyl-CoA; D-Glyceraldehyde 3-phosphate; Isopentenyl diphosphate; Dimethylallyl diphosphate; Acetoacetyl-CoA; Geranyl diphosphate; Geranylgeranyl diphosphate; (S)-3-Hydroxy-3-methylglutaryl-CoA; (R)-Mevalonate; trans,trans-Farnesyl diphosphate; (R)-5-Phosphomevalonate; (2E,6E)-Farnesol; (R)-5-Diphosphomevalonate; all-trans-Hexaprenyl diphosphate; cis-1,4-Polyisoprene; 2-trans,6-trans-Farnesal; all-trans-Nonaprenyl diphosphate; all-trans-Octaprenyl diphosphate; all-trans-Heptaprenyl diphosphate; all-trans-Pentaprenyl diphosphate; Protein C-terminal S-farnesyl-L-cysteine; di-trans,poly-cis-Undecaprenyl diphosphate; Protein C-terminal S-farnesyl-L-cysteine methyl ester; Phytyl diphosphate; ditrans,polycis-Polyprenyl diphosphate; Polyprenol; 2-C-Methyl-D-erythritol 4-phosphate; 4-(Cytidine 5'-diphospho)-2-C-methyl-D-erythritol; 2-Phospho-4-(cytidine 5'-diphospho)-2-C-methyl-D-erythritol; 1-Deoxy-D-xylulose 5-phosphate; 2-C-Methyl-D-erythritol 2,4-cyclodiphosphate; 1-Hydroxy-2-methyl-2-butenyl 4-diphosphate; Isoprene; 2-cis,6-trans-Farnesyl diphosphate; all-trans-Decaprenyl diphosphate; trans,octacis-Decaprenyl diphosphate; Farnesylcysteine; 2-cis,6-cis-Farnesyl diphosphate; tritrans,heptacis-Undecaprenyl diphosphate; trans,polycis-Polyprenyl diphosphate; S-Farnesyl protein; trans,trans-Farnesyl phosphate; Isopentenyl phosphate; (R)-Mevalonate 3-phosphate; (R)-Mevalonate 3,5-bisphosphate; trans-Anhydromevalonate 5-phosphate

Name of this pathway: Terpenoid backbone biosynthesis - Mycobacterium tuberculosis KZN 4207
KEGG pathway mtk00900
Class: Metabolism > Metabolism of terpenoids and polyketides

Terpenoids, also known as isoprenoids, are a large class of natural products consisting of isoprene (C5) units. There are two biosynthetic pathways, the mevalonate pathway and the non-mevalonate pathway or the MEP/DOXP pathway, for the terpenoid building blocks: isopentenyl diphosphate (IPP) and dimethylallyl diphosphate (DMAPP). The action of prenyltransferases then generates higher-order building blocks: geranyl diphosphate (GPP), farsenyl diphosphate (FPP), and geranylgeranyl diphosphate (GGPP), which are the precursors of monoterpenoids (C10), sesquiterpenoids (C15), and diterpenoids (C20), respectively. Condensation of these building blocks gives rise to the precursors of sterols (C30) and carotenoids (C40). The MEP/DOXP pathway is absent in higher animals and fungi, but in green plants the MEP/DOXP and mevalonate pathways co-exist in separate cellular compartments. The MEP/DOXP pathway, operating in the plastids, is responsible for the formation of essential oil monoterpenes and linalyl acetate, some sesquiterpenes, diterpenes, and carotenoids and phytol. The mevalonate pathway, operating in the cytosol, gives rise to triterpenes, sterols, and most sesquiterpenes.

Modules complete in this genome
* C10-C20 isoprenoid biosynthesis, bacteria (M00364)
* C10-C20 isoprenoid biosynthesis, archaea (M00365)
* C5 isoprenoid biosynthesis, non-mevalonate pathway (M00096)

Related pathways
* Glycolysis / Gluconeogenesis; Steroid biosynthesis; Ubiquinone and other terpenoid-quinone biosynthesis; Cysteine and methionine metabolism; Carotenoid biosynthesis
